Cardiolipin Biosynthesis CL(i-13:0/14:0/i-14:0/19:0) (SMP0310640, PW316297)

Organism: Mus musculus
Category: Metabolite Pathway / Metabolic
Propagated by homology from PW233245

Description
Cardiolipin (CL) is an important component of the inner mitochondrial membrane where it constitutes about 20% of the total lipid composition. It is essential for the optimal function of numerous enzymes that are involved in mitochondrial energy metabolism (Wikipedia). Cardiolipin biosynthesis occurs mainly in the mitochondria, but there also exists an alternative synthesis route for CDP-diacylglycerol that takes place in the endoplasmic reticulum. This second route may supplement this pathway. All membrane-localized enzymes are coloured dark green in the image. First, dihydroxyacetone phosphate (or glycerone phosphate) from glycolysis is used by the cytosolic enzyme glycerol-3-phosphate dehydrogenase [NAD(+)] to synthesize sn-glycerol 3-phosphate. Second, the mitochondrial outer membrane enzyme glycerol-3-phosphate acyltransferase esterifies an acyl-group to the sn-1 position of sn-glycerol 3-phosphate to form 1-acyl-sn-glycerol 3-phosphate (lysophosphatidic acid or LPA). Third, the enzyme 1-acyl-sn-glycerol-3-phosphate acyltransferase converts LPA into phosphatidic acid (PA or 1,2-diacyl-sn-glycerol 3-phosphate) by esterifying an acyl-group to the sn-2 position of the glycerol backbone. PA is then transferred to the inner mitochondrial membrane to continue cardiolipin synthesis. Fourth, magnesium-dependent phosphatidate cytidylyltransferase catalyzes the conversion of PA into CDP-diacylglycerol. Fifth, CDP-diacylglycerol--glycerol-3-phosphate 3-phosphatidyltransferase synthesizes phosphatidylglycerophosphate (PGP). Sixth, phosphatidylglycerophosphatase and protein-tyrosine phosphatase dephosphorylates PGP to form phosphatidylglycerol (PG). Last, cardiolipin synthase catalyzes the synthesis of cardiolipin by transferring a phosphatidyl group from a second CDP-diacylglycerol to PG. It requires a divalent metal cation cofactor.

Reactions among these elements
1. Dihydroxyacetone phosphate + NADH => Glycerol 3-phosphate + NAD; catalyst: Glycerol-3-phosphate dehydrogenase [NAD(+)], cytoplasmic (Gpd1)
2. Isotridecanoyl-CoA + Glycerol 3-phosphate => Coenzyme A + LysoPA(i-13:0/0:0); catalyst: Glycerol-3-phosphate acyltransferase

Proteins
Glycerol-3-phosphate dehydrogenase [NAD(+)], cytoplasmic (Gpd1, P13707); Glycerol-3-phosphate dehydrogenase [NAD(+)], cytoplasmic (Gpd1, Q5DTS5); 1-Acyl-sn-glycerol-3-phosphate acyltransferase epsilon (Agpat5, Q9D1E8); 1-acyl-sn-glycerol-3-phosphate acyltransferase epsilon (Agpat5, Q8CGN6); Phosphatidate cytidylyltransferase 2 (Cds2, Q99L43); Phosphatidate cytidylyltransferase 2 (Cds2, Q6NSU1); CDP-diacylglycerol--glycerol-3-phosphate 3-phosphatidyltransferase, mitochondrial (Pgs1, Q8BHF7); CDP-diacylglycerol--glycerol-3-phosphate 3-phosphatidyltransferase, mitochondrial (Pgs1, Q8R4R7); Phosphatidylglycerophosphatase and protein-tyrosine phosphatase 1 (Ptpmt1, Q66GT5); Phosphatidylglycerophosphatase and protein-tyrosine phosphatase 1 (Ptpmt1, Q9D622); Glycerol-3-phosphate acyltransferase; Cardiolipin synthase

Genes in the diagram
Gpam, Crls1

Metabolites
Coenzyme A; Cytidine monophosphate; Cytidine triphosphate; Dihydroxyacetone phosphate; Glycerol 3-phosphate; Hydrogen Ion; Isotridecanoyl-CoA; LysoPA(i-13:0/0:0); NAD; NADH; PG(16:0/16:0); Phosphate; Pyrophosphate; Tetradecanoyl-CoA ; Water

References
PMID 3027100, PMID 3755721, PMID 3015943, PMID 1721057, PMID 16682971, PMID 16141072